Generated by homology with MetaCyc database (JunGeng/Microbiota-D3): L-ascorbate biosynthesis I (L-galactose pathway)
Organism: Phocaeicola vulgatus ATCC 8482
3 reactions and 4 genes.

1. GDP-D-mannose pyrophosphorylase;mannose-1-phosphate-guanyltransferase;mannose-1-phosphate guanylyltransferase (2.7.7.13-RXN), EC 2.7.7.13
   GTP + alpha-D-mannose 1-phosphate + H+ => GDP-alpha-D-mannose + diphosphate  (system)
   Genes: BVU_RS07265 or BVU_RS13330 or BVU_RS19785

2. phosphomannomutase;phosphomannose mutase (PHOSMANMUT-RXN), EC 5.4.2.8
   alpha-D-mannose 1-phosphate <=> D-mannose-6-phosphate  (system)
   Genes: glmM

3. phosphomannose isomerase;mannose-6-phosphate isomerase (MANNPISOM-RXN), EC 5.3.1.8
   D-mannose-6-phosphate <=> beta-D-fructofuranose 6-phosphate  (system)
   Genes: BVU_RS13330 or BVU_RS19785